Organism: Homo sapiens
Category: Metabolic

## Reactions and transport
1. NADH + Dihydroxyacetone phosphate + Hydrogen Ion => NAD + Glycerol 3-phosphate; enzyme: Glycerol-3-phosphate dehydrogenase [NAD(+)], cytoplasmic (GPD1)
2. gamma-Linolenoyl-CoA + Glycerol 3-phosphate => Coenzyme A + LPA(18:3(6Z,9Z,12Z)/0:0); enzyme: Glycerol-3-phosphate acyltransferase 1, mitochondrial (GPAM)
3. Osbondoyl-CoA + LPA(18:3(6Z,9Z,12Z)/0:0) => Coenzyme A + PA(18:3(6Z,9Z,12Z)/22:5(4Z,7Z,10Z,13Z,16Z)); enzyme: 1-acyl-sn-glycerol-3-phosphate acyltransferase alpha (AGPAT1)
4. Water + PA(18:3(6Z,9Z,12Z)/22:5(4Z,7Z,10Z,13Z,16Z)) => DG(18:3(6Z,9Z,12Z)/22:5(4Z,7Z,10Z,13Z,16Z)/0:0) + Phosphate; enzyme: Phosphatidate phosphatase LPIN1 (LPIN1)
5. DG(18:3(6Z,9Z,12Z)/22:5(4Z,7Z,10Z,13Z,16Z)/0:0) + Eicosadienoyl-CoA => Coenzyme A + TG(18:3(6Z,9Z,12Z)/22:5(4Z,7Z,10Z,13Z,16Z)/20:2(11Z,14Z)); enzyme: Diacylglycerol O-acyltransferase 1 (DGAT1)

## Linked pathways
Glycolysis via Dihydroxyacetone phosphate

## Proteins
Glycerol-3-phosphate acyltransferase 1, mitochondrial (GPAM, Q9HCL2); Glycerol-3-phosphate dehydrogenase [NAD(+)], cytoplasmic (GPD1, P21695); 1-acyl-sn-glycerol-3-phosphate acyltransferase alpha (AGPAT1, Q99943); Diacylglycerol O-acyltransferase 1 (DGAT1, O75907); Phosphatidate phosphatase LPIN1 (LPIN1, Q14693)

## Metabolites
Coenzyme A; DG(18:3(6Z,9Z,12Z)/22:5(4Z,7Z,10Z,13Z,16Z)/0:0); Dihydroxyacetone phosphate; Eicosadienoyl-CoA; Glycerol 3-phosphate; Hydrogen Ion; LPA(18:3(6Z,9Z,12Z)/0:0); NAD; NADH; Osbondoyl-CoA; PA(18:3(6Z,9Z,12Z)/22:5(4Z,7Z,10Z,13Z,16Z)); Phosphate; TG(18:3(6Z,9Z,12Z)/22:5(4Z,7Z,10Z,13Z,16Z)/20:2(11Z,14Z)); Water; gamma-Linolenoyl-CoA

## Description
A triglyceride (TG, triacylglycerol, TAG, or triacylglyceride) is an ester derived from glycerol and three fatty acids. Triglycerides are the main constituents of body fat in humans and other animals, as well as vegetable fat. They are also present in the blood to enable the bidirectional transference of adipose fat and blood glucose from the liver, and are a major component of human skin oils. (Wikipedia) De novo biosynthesis of triglycerides is also known as the phosphatidic acid pathway, and it is mainly associated with the liver and adipose tissue. All membrane-localized enzymes are coloured dark green in the image. First, dihydroxyacetone phosphate (or glycerone phosphate) from glycolysis is used by the cytosolic enzyme glycerol-3-phosphate dehydrogenase [NAD(+)] to synthesize sn-glycerol 3-phosphate. Second, the mitochondrial outer membrane enzyme glycerol-3-phosphate acyltransferase esterifies an acyl-group to the sn-1 position of sn-glycerol 3-phosphate to form 1-acyl-sn-glycerol 3-phosphate (lysophosphatidic acid or LPA). The next three steps are localized to the endoplasmic reticulum membrane. The enzyme 1-acyl-sn-glycerol-3-phosphate acyltransferase converts LPA into phosphatidic acid (1,2-diacyl-sn-glycerol 3-phosphate) by esterifying an acyl-group to the sn-2 position of the glycerol backbone. Next, magnesium-dependent phosphatidate phosphatase catalyzes the conversion of phosphatidic acid into diacylglycerol. Last, the enzyme diacylglycerol O-acyltransferase synthesizes triacylglycerol from diacylglycerol and a fatty acyl-CoA.

## References
PMID 18238778, PMID 21873652, PMID 16214399, PMID 8944226, PMID 24549054, PMID 7772607, PMID 14702039, PMID 17974005

Pathway: De Novo Triacylglycerol Biosynthesis TG(18:3(6Z,9Z,12Z)/22:5(4Z,7Z,10Z,13Z,16Z)/20:2(11Z,14Z)) (SMP0033369, PW034271)